One subsystem of SRR9205553.asm1 (Gibbons-Lab/2021_microbiome_course_data), a genome-scale metabolic model of an organism or community that the file does not name: 18 reactions and 18 genes.
The model file names no subsystems; reactions are grouped by the subsystem or pathway that their identifiers have in BiGG, VMH, KEGG or MetaCyc, so a group may be only a fragment of its pathway.

reaction | equation | compartment | EC | gene rule | PMID
N Formyl L glutamate amidohydrolase | N-Formyl-L-glutamate + H2O -> Formate + L-Glutamate + H+ | cytosol | - | - | -
Histidinol-phosphate transaminase | L-Glutamate + 3-(Imidazol-4-yl)-2-oxopropyl phosphate -> 2-Oxoglutarate + L-Histidinol phosphate | cytosol | 2.6.1.9 | k141_113_23 or k141_39_30 or k141_59_24 or (k141_36_25 and k141_59_24) or (k141_36_25 and k141_81_72) | -
Histidinol-phosphatase | H2O + L-Histidinol phosphate -> L-Histidinol + Phosphate | cytosol | 3.1.3.15 | k141_39_31 or k141_73_25 | -
Histidinol dehydrogenase, cytosol | H2O + L-Histidinol + 2 NAD+ -> 3 H+ + L-Histidine + 2 NADH | cytosol | 1.1.1.23 | k141_39_29 | -
Histidase r | L-Histidine -> Ammonium + Urocanate | cytosol | 4.3.1.3 | k141_54_70 | -
Urocanase | H2O + Urocanate -> 4-Imidazolone-5-propanoate | cytosol | 4.2.1.49 | k141_54_66 | -
Imidazolonepropionase | 4-Imidazolone-5-propanoate + H2O -> N-Formimidoyl-L-glutamate | cytosol | 3.5.2.7 | k141_54_68 | -
Formimidoyltransferase cyclodeaminase | N-Formimidoyl-L-glutamate + 5,6,7,8-Tetrahydrofolate -> 5-Formiminotetrahydrofolate + L-Glutamate | cytosol | 2.1.2.5, 4.3.1.4 | k141_54_67 | -
Histidinol dehydrogenase | H2O + L-Histidinol + 2 NAD+ -> 3 H+ + L-Histidine + 2 NADH | cytosol | 1.1.1.23 | k141_39_29 | -
Histidinol dehydrogenase step (Histidinal forming) | L-Histidinol + NAD+ <-> H+ + L-histidinal + NADH | cytosol | - | k141_39_29 | -
Histidinol dehydrogenase (histidine forming) | H2O + L-histidinal + NAD+ -> 2 H+ + L-Histidine + NADH | cytosol | - | k141_39_29 | -
Phosphoribosylpyrophosphate synthetase | ATP + Alpha-D-Ribose 5-phosphate <-> AMP + H+ + 5-Phospho-alpha-D-ribose 1-diphosphate | cytosol | 2.7.6.1 | k141_32_238 | -
ATP phosphoribosyltransferase | ATP + 5-Phospho-alpha-D-ribose 1-diphosphate -> Diphosphate + 1-(5-Phosphoribosyl)-ATP | cytosol | 2.4.2.17 | k141_39_28 | -
Phosphoribosyl-ATP pyrophosphatase | H2O + 1-(5-Phosphoribosyl)-ATP -> H+ + Diphosphate + 1-(5-Phosphoribosyl)-AMP | cytosol | 3.6.1.31 | k141_36_22 or k141_39_29 or k141_79_38 | -
Phosphoribosyl-AMP cyclohydrolase | H2O + 1-(5-Phosphoribosyl)-AMP -> 1-(5-Phosphoribosyl)-5-[(5-phosphoribosylamino)methylideneamino]imidazole-4-carboxamide | cytosol | 3.5.4.19 | k141_36_22 or k141_39_29 | -
1-(5-phosphoribosyl)-5-[(5-phosphoribosylamino)methylideneamino)imidazole-4-carboxamide isomerase | 1-(5-Phosphoribosyl)-5-[(5-phosphoribosylamino)methylideneamino]imidazole-4-carboxamide <-> 5-[(5-phospho-1-deoxyribulos-1-ylamino)methylideneamino]-1-(5-phosphoribosyl)imidazole-4-carboxamide | cytosol | 5.3.1.16 | k141_36_24 | -
Imidazole-glycerol-3-phosphate synthase | L-Glutamine + 5-[(5-phospho-1-deoxyribulos-1-ylamino)methylideneamino]-1-(5-phosphoribosyl)imidazole-4-carboxamide -> 5-Amino-1-(5-Phospho-D-ribosyl)imidazole-4-carboxamide + D-erythro-1-(Imidazol-4-yl)glycerol 3-phosphate + L-Glutamate + H+ | cytosol | 2.4.2.-, 4.1.3.- | k141_36_23 or k141_36_25 or (k141_36_23 and k141_36_25) | -
Imidazoleglycerol-phosphate dehydratase | D-erythro-1-(Imidazol-4-yl)glycerol 3-phosphate -> H2O + 3-(Imidazol-4-yl)-2-oxopropyl phosphate | cytosol | 4.2.1.19 | k141_39_31 | -

Genes: k141_39_28, k141_54_67, k141_39_29, k141_54_70, k141_39_31, k141_73_25, k141_113_23, k141_39_30, k141_59_24, k141_36_25, k141_81_72, k141_36_23, k141_54_68, k141_36_22, k141_79_38, k141_36_24, k141_32_238, k141_54_66

Subsystem: Histidine metabolism